ecoli_k12_genome (kshitijtandon/fisabio-gapseq-workshop): sulfate activation for sulfonation
Organism: an organism or community that the file does not name
4 reactions and 3 genes.

- ATP + Sulfate <-> PPi + APS in the cytosol. ATP:sulfate adenylyltransferase (EC 2.7.7.4), encoded by NP_417231.1 and NP_417232.1.
- ATP + APS -> H+ + ADP + 3-phosphoadenylylsulfate in the cytosol. ATP:adenylylsulfate 3'-phosphotransferase (EC 2.7.1.25), encoded by NP_417230.1.
- ATP + Selenate -> PPi + H+ + Adenylylselenate in the cytosol. ATP:selenate adenylyltransferase (EC 2.7.7.4), encoded by NP_417231.1 and NP_417232.1.
- ATP + Adenylylselenate -> H+ + ADP + 3'-Phosphoadenylylselenate in the cytosol. ATP:adenylylsulfate 3'-phosphotransferase (EC 2.7.1.25), encoded by NP_417230.1.